iSMUL-20150609-smul33 (euba/BacArena): asparagine biosynthesis III (tRNA-dependent)
Organism: an organism or community that the file does not name
3 reactions and 4 genes.

- L-glutamine + ATP + H2O + L-aspartyl-tRNAasn → ADP + L-asparaginyl-tRNAasn + H+ + phosphate + L-glutamate in the cytosol. asparaginyl-tRNA synthase (glutamine-hydrolysing) EC-6.3.5.6, encoded by SMUL_0655 or SMUL_1398.
- L-asparaginyl-tRNAasn + H2O → H+ + L-asparagine + tRNAasn in the cytosol. aminoacyl-tRNA hydrolase EC-3.1.1.29, encoded by SMUL_0291.
- ATP + L-aspartate + tRNAasn → AMP + L-aspartyl-tRNAasn + diphosphate in the cytosol. aspartate--tRNA ligase EC-6.1.1, encoded by SMUL_0858.

Genes: SMUL_0655, SMUL_1398, SMUL_0858, SMUL_0291